Pathway: Monobactam biosynthesis - Corynebacterium ulcerans 05146
KEGG pathway cuz00261
Organism: Corynebacterium ulcerans 05146 (Prokaryotes > Bacteria > Actinomycetota > Corynebacterium)
The steps and any description are KEGG's general ones. This genome's genes are matched to them by orthology.
Only part of this genome's gene assignments is listed here.
Class: Metabolism > Biosynthesis of other secondary metabolites

Monobactams are beta-lactam antibiotics containing a monocyclic beta-lactam nucleus, which is structurally different from penicillin and cephalosporin core structures with another fused ring. This diagram shows biosynthesis of nocardicin A, a naturally occurring monobactam, via the pentapeptide formed by condensation of L-4-hydroxyphenylglycine (L-pHPG), L-arginine and L-serine. Other naturally occurring monobactams are also shown but the biosynthetic pathway is not yet fully characterized. Sulfazecin and other 3-aminomonobactamic acid derivatives are derived from serine or threonine, and tabtoxinine-beta-lactam is a phytotoxin. Aztreonam, a synthetic monobactam originally isolated as SQ 26,180 from Chromobacterium violaceum, is the first clinically used monobactam.

Reactions:
  L-Aspartate => 4-Phospho-L-aspartate. ATP + L-Aspartate <=> ADP + 4-Phospho-L-aspartate (R00480, EC 2.7.2.4). Catalysed by aspartate kinase: lysC (Cul05146_0243).
  Pyruvate + L-Aspartate 4-semialdehyde => (2S,4S)-4-Hydroxy-2,3,4,5-tetrahydrodipicolinate. L-Aspartate 4-semialdehyde + Pyruvate <=> (2S,4S)-4-Hydroxy-2,3,4,5-tetrahydrodipicolinate + H2O (R10147, EC 4.3.3.7). Catalysed by 4-hydroxy-tetrahydrodipicolinate synthase: dapA (Cul05146_1408), dapA1 (Cul05146_1802), nanL (Cul05146_2285).
  (2S,4S)-4-Hydroxy-2,3,4,5-tetrahydrodipicolinate => 2,3,4,5-Tetrahydrodipicolinate. 2,3,4,5-Tetrahydrodipicolinate + NAD+ + H2O <=> (2S,4S)-4-Hydroxy-2,3,4,5-tetrahydrodipicolinate + NADH + H+ (R04198, EC 1.17.1.8). Catalysed by 4-hydroxy-tetrahydrodipicolinate reductase: dapB (Cul05146_1410).
  (2S,4S)-4-Hydroxy-2,3,4,5-tetrahydrodipicolinate => 2,3,4,5-Tetrahydrodipicolinate. 2,3,4,5-Tetrahydrodipicolinate + NADP+ + H2O <=> (2S,4S)-4-Hydroxy-2,3,4,5-tetrahydrodipicolinate + NADPH + H+ (R04199, EC 1.17.1.8). Catalysed by 4-hydroxy-tetrahydrodipicolinate reductase: dapB.

Other genes on the map:
  asd (Cul05146_0245): Aspartate-semialdehyde dehydrogenase [K00133; EC 1.2.1.11]
